Inorganic Ion Transport and Metabolism in an organism or community that the file does not name
Subsystem of GCF_020709245.1 (pascalaldo/bigg_models_data), a genome-scale metabolic model of an organism or community that the file does not name. It holds 29 reactions and 19 genes.
The model file names no subsystems; reactions are grouped by the subsystem or pathway that their identifiers have in BiGG, VMH, KEGG or MetaCyc, so a group may be only a fragment of its pathway.

1. Calcium / sodium antiporter (1:1)
   Calcium [cytosol] + Sodium [periplasm] <=> Calcium [periplasm] + Sodium [cytosol]
   Genes: CLOINNGCF_020709245_12945
   Rhea 29255, 29256; MetaNetX MNXR96460

2. Cadmium (+2) transport in via permease (no H+)
   Cadmium [periplasm] => Cadmium [cytosol]
   Genes: CLOINNGCF_020709245_19285
   Rhea 28707, 28708; MetaNetX MNXR96499

3. Iron (II) transport via ABC system (periplasm)
   ATP [cytosol] + Fe2+ [periplasm] + H2O [cytosol] => ADP [cytosol] + Fe2+ [cytosol] + H+ [cytosol] + Phosphate [cytosol]
   Genes: CLOINNGCF_020709245_00610 or CLOINNGCF_020709245_07205
   MetaNetX MNXR99504

4. Iron (+2) transport in via permease (no H+)
   Fe2+ [periplasm] => Fe2+ [cytosol]
   Genes: CLOINNGCF_020709245_19285
   Rhea 28486, 28487; MetaNetX MNXR99505

5. Dicitrate Fe(III) binding (spontaneous)
   2 Citrate + Iron (Fe3+) => Fe(III)dicitrate  (extracellular space)
   Genes: none (spontaneous)

6. Enterobactin Fe(III) binding (spontaneous)
   Enterochelin + Iron (Fe3+) => Fe-enterobactin  (extracellular space)
   Genes: none (spontaneous)
   MetaNetX MNXR99547

7. Ferroxamine Fe3-loading reaction (spontaneous)
   Iron (Fe3+) + Ferroxamine minus Fe(3) => Generic ferrioxamine-Fe-III  (extracellular space)
   Genes: none (spontaneous)
   MetaNetX MNXR143101

8. Ferroxidase, EC 1.16.3.1
   4 Fe2+ + 4 H+ + O2 => 4 Iron (Fe3+) + 2 H2O  (periplasm)
   Rhea 11148, 11149; KEGG R00078; MetaNetX MNXR99561

9. Iron (III) transport via ABC system (periplasm to cytoplasm), EC 3.6.3.30
   ATP [cytosol] + Iron (Fe3+) [periplasm] + H2O [cytosol] => ADP [cytosol] + Iron (Fe3+) [cytosol] + H+ [cytosol] + Phosphate [cytosol]
   Genes: CLOINNGCF_020709245_06520
   Rhea 12332, 12333; MetaNetX MNXR99525

10. Magnesium (Mg+2) ABC transporter (ubtake, periplasm), EC 3.6.3.2
   ATP [cytosol] + H2O [cytosol] + Magnesium [periplasm] => ADP [cytosol] + H+ [cytosol] + Magnesium [cytosol] + Phosphate [cytosol]
   Genes: CLOINNGCF_020709245_07995
   Rhea 10260, 10261; MetaNetX MNXR101505

11. Manganese transport in via permease (no H+)
   Manganese [periplasm] => Manganese [cytosol]
   Genes: CLOINNGCF_020709245_19285
   Rhea 28699, 28700; MetaNetX MNXR101670

12. Manganese Mn2 transport via ABC system periplasm, EC 3.6.3.35
   ATP [cytosol] + H2O [cytosol] + Manganese [periplasm] => ADP [cytosol] + H+ [cytosol] + Manganese [cytosol] + Phosphate [cytosol]
   Genes: CLOINNGCF_020709245_10170
   Rhea 17365, 17366; MetaNetX MNXR101680

13. Ammonia reversible transport (periplasm)
   Ammonium [periplasm] <=> Ammonium [cytosol]
   Genes: none (spontaneous)
   Rhea 28747, 28748; MetaNetX MNXR101950

14. O2 transport via diffusion (periplasm)
   O2 [periplasm] <=> O2 [cytosol]
   Genes: none (spontaneous)
   MetaNetX MNXR102090

15. Phosphate transport via ABC system (uptake, periplasm), EC 3.6.3.27
   ATP [cytosol] + H2O [cytosol] + Phosphate [periplasm] => ADP [cytosol] + H+ [cytosol] + 2 Phosphate [cytosol]
   Genes: CLOINNGCF_020709245_14075
   Rhea 24440, 24441; MetaNetX MNXR102870

16. Salmochelin s2 Fe III sequestration
   Iron (Fe3+) + Salmochelin-S2 => Salmochelin-S2-Fe-III  (extracellular space)
   Genes: none (spontaneous)
   MetaNetX MNXR104248

17. Salmochelin S4 Fe III binding spontaneous
   Iron (Fe3+) + Salmochelin-S4 => Salmochelin-S4-Fe-III  (extracellular space)
   Genes: none (spontaneous)
   MetaNetX MNXR104257

18. Selenatenate transport via ABC system (periplasm)
   ATP [cytosol] + H2O [cytosol] + Selenate [periplasm] => ADP [cytosol] + H+ [cytosol] + Phosphate [cytosol] + Selenate [cytosol]
   Genes: CLOINNGCF_020709245_03465 or CLOINNGCF_020709245_05380 or CLOINNGCF_020709245_20285

19. Selenate reductase
   Menaquinol 8 + Selenate => H2O + Menaquinone 8 + Selenite  (cytosol)
   Genes: CLOINNGCF_020709245_01745
   Rhea 34939, 34940; MetaNetX MNXR104323

20. Selenate transport via proton symport (periplasm)
   2 H+ [periplasm] + Selenate [periplasm] => 2 H+ [cytosol] + Selenate [cytosol]
   Genes: CLOINNGCF_020709245_05380
   MetaNetX MNXR104328

21. Cobalt (Co+2) ABC transporter (periplasm)
   ATP [cytosol] + Co2+ [cytosol] + H2O [cytosol] => ADP [cytosol] + Co2+ [periplasm] + H+ [cytosol] + Phosphate [cytosol]
   Genes: CLOINNGCF_020709245_03250
   Rhea 32779, 32780; MetaNetX MNXR96819

22. Cobalt transport in via permease (no H+)
   Co2+ [periplasm] => Co2+ [cytosol]
   Genes: CLOINNGCF_020709245_19285
   Rhea 28578, 28579; MetaNetX MNXR96821

23. Cobalt II transport via ABC system periplasm I
   ATP [cytosol] + Co2+ [periplasm] + H2O [cytosol] => ADP [cytosol] + Co2+ [cytosol] + H+ [cytosol] + Phosphate [cytosol]
   Genes: CLOINNGCF_020709245_03250
   Rhea 32779, 32780; MetaNetX MNXR96862

24. Potassium ABC transporter (periplasm), EC 3.6.3.10, 3.6.3.12
   ATP [cytosol] + H2O [cytosol] + Potassium [periplasm] => ADP [cytosol] + H+ [cytosol] + Potassium [cytosol] + Phosphate [cytosol]
   Genes: CLOINNGCF_020709245_07615 or CLOINNGCF_020709245_07660 or (CLOINNGCF_020709245_07610 and CLOINNGCF_020709245_07615)
   Rhea 16777, 16778; MetaNetX MNXR100657

25. Potassium transport out via proton antiport (periplasm)
   H+ [periplasm] + Potassium [cytosol] => H+ [cytosol] + Potassium [periplasm]
   Genes: CLOINNGCF_020709245_00400
   Rhea 29467, 29468; MetaNetX MNXR100939

26. Zinc (Zn+2) ABC transporter, efflux (periplasm), EC 3.6.3.5
   ATP [cytosol] + H2O [cytosol] + Zinc [cytosol] => ADP [cytosol] + H+ [cytosol] + Phosphate [cytosol] + Zinc [periplasm]
   Genes: CLOINNGCF_020709245_02305
   Rhea 20621, 20622; MetaNetX MNXR105277

27. Zinc transport in via permease (no H+)
   Zinc [periplasm] => Zinc [cytosol]
   Genes: CLOINNGCF_020709245_19285
   Rhea 29351, 29352; MetaNetX MNXR105280

28. Zinc (Zn+2) transport via ABC system (periplasm), EC 3.6.3.5
   ATP [cytosol] + H2O [cytosol] + Zinc [periplasm] => ADP [cytosol] + H+ [cytosol] + Phosphate [cytosol] + Zinc [cytosol]
   Genes: CLOINNGCF_020709245_10170 or CLOINNGCF_020709245_19615
   Rhea 29795, 29796; MetaNetX MNXR105281

Boundary reactions, extracellular space, both ways: Selenite.

Genes: CLOINNGCF_020709245_12945, CLOINNGCF_020709245_19285, CLOINNGCF_020709245_03250, CLOINNGCF_020709245_00610, CLOINNGCF_020709245_07205, CLOINNGCF_020709245_06520, CLOINNGCF_020709245_07615, CLOINNGCF_020709245_07660, CLOINNGCF_020709245_07610, CLOINNGCF_020709245_00400, CLOINNGCF_020709245_07995, CLOINNGCF_020709245_10170, CLOINNGCF_020709245_14075, CLOINNGCF_020709245_01745, CLOINNGCF_020709245_03465, CLOINNGCF_020709245_05380, CLOINNGCF_020709245_20285, CLOINNGCF_020709245_02305, CLOINNGCF_020709245_19615